Lactobacillus agilis strain UMNLA3 (Tjmoutinho/Lactobacillus): Primary bile acid biosynthesis
Organism: Ligilactobacillus agilis
6 reactions and 4 genes.
The model file names no subsystems; reactions are grouped by the subsystem or pathway that their identifiers have in BiGG, VMH, KEGG or MetaCyc, so a group may be only a fragment of its pathway.

1. chenodeoxycholoyltaurine amidohydrolase, EC 3.5.1.24, 3.5.1.74
   H2O + Taurochenodeoxycholate ⇌ Taurine + Chenodiol  (cytosol)
   Genes: 1601_._17_._peg_._579 or 1601_._17_._peg_._611

2. Taurocholate amidohydrolase, EC 3.5.1.24
   H2O + Taurocholate ⇌ Taurine + Cholate  (cytosol)
   Genes: 1601_._17_._peg_._579 or 1601_._17_._peg_._611

3. Glycocholate amidohydrolase, EC 3.5.1.24
   H2O + Glycocholate ⇌ Glycine + Cholate  (cytosol)
   Genes: 1601_._17_._peg_._579 or 1601_._17_._peg_._611

4. Glycochenodeoxycholate amidohydrolase, EC 3.5.1.24
   H2O + Glycochenodeoxycholate ⇌ Glycine + Chenodiol  (cytosol)
   Genes: 1601_._17_._peg_._579 or 1601_._17_._peg_._611

5. 3alpha,7alpha,12alpha-trihydroxy-5beta-cholanoyl-CoA:propanoyl-CoA C-acyltransferase, EC 2.3.1.176
   Propionyl-CoA + Choloyl-CoA ⇌ CoA + 3alpha,7alpha,12alpha-Trihydroxy-5beta-24-oxocholestanoyl-CoA  (cytosol)
   Genes: 1601_._17_._peg_._1070 or 1601_._17_._peg_._674

6. Propanoyl-CoA:acetyl-CoA C-acyltransferase, EC 2.3.1.176
   Propionyl-CoA + Chenodeoxycholoyl-CoA ⇌ CoA + 3alpha,7alpha-Dihydroxy-5beta-24-oxocholestanoyl-CoA  (cytosol)
   Genes: 1601_._17_._peg_._1070 or 1601_._17_._peg_._674

Genes: 1601_._17_._peg_._579, 1601_._17_._peg_._611, 1601_._17_._peg_._1070, 1601_._17_._peg_._674